One subsystem of . (ModelSEED/MicrobiomeNotebooks), a genome-scale metabolic model of Faecalibacterium prausnitzii: 3 reactions and 3 genes.
The model file names no subsystems; reactions are grouped by the subsystem or pathway that their identifiers have in BiGG, VMH, KEGG or MetaCyc, so a group may be only a fragment of its pathway.

1. ATP:D-fructose-1-phosphate 6-phosphotransferase, EC 2.7.1.56
   ATP + D-fructose-1-phosphate -> ADP + H+ + D-fructose-1,6-bisphosphate  (cytosol)
   Genes: FNMBCG_09750

2. D-Fructose 1-phosphate D-glyceraldehyde-3-phosphate-lyase, EC 4.1.2.13
   D-fructose-1-phosphate <-> Glycerone-phosphate + D-Glyceraldehyde  (cytosol)
   Genes: FNMBCG_12765

3. D-Mannose 6-phosphate 1,6-phosphomutase, EC 5.4.2.8
   D-mannose-6-phosphate <-> D-Mannose1-phosphate  (cytosol)
   Genes: FNMBCG_04930

Subsystem: Fructose and mannose metabolism